Glycolysis / Gluconeogenesis - Paraburkholderia sp. PGU19
KEGG pathway papg00010
Organism: Paraburkholderia sp. PGU19 (Prokaryotes > Bacteria > Betaproteobacteria > Burkholderiales)
Derived from the reference map by orthology, which does not show that the pathway is active here.
Only part of this genome's gene assignments is listed here.
Class: Metabolism > Carbohydrate metabolism

Glycolysis is the process of converting glucose into pyruvate and generating small amounts of ATP (energy) and NADH (reducing power). It is a central pathway that produces important precursor metabolites: six-carbon compounds of glucose-6P and fructose-6P and three-carbon compounds of glycerone-P, glyceraldehyde-3P, glycerate-3P, phosphoenolpyruvate, and pyruvate. Acetyl-CoA, another important precursor metabolite, is produced by oxidative decarboxylation of pyruvate. When the enzyme genes of this pathway are examined in completely sequenced genomes, the reaction steps of three-carbon compounds from glycerone-P to pyruvate form a conserved core module, which is found in almost all organisms and which sometimes contains operon structures in bacterial genomes. Gluconeogenesis is a synthesis pathway of glucose from noncarbohydrate precursors. It is essentially a reversal of glycolysis with minor variations of alternative paths.

## Glycolysis, core module involving three-carbon compounds (module M00002, partly present)
Step 1: Glycerone phosphate <=> D-Glyceraldehyde 3-phosphate. D-Glyceraldehyde 3-phosphate <=> Glycerone phosphate (R01015, EC 5.3.1.1). Catalysed by triosephosphate isomerase (TIM): tpiA (PPGU19_022780).
Step 2: D-Glyceraldehyde 3-phosphate <=> 3-Phospho-D-glyceroyl phosphate. D-Glyceraldehyde 3-phosphate + Orthophosphate + NAD+ <=> 3-Phospho-D-glyceroyl phosphate + NADH + H+ (R01061, EC 1.2.1.12). Catalysed by glyceraldehyde 3-phosphate dehydrogenase (phosphorylating): gap (PPGU19_029700).
Step 3: 3-Phospho-D-glyceroyl phosphate <=> 3-Phospho-D-glycerate. ATP + 3-Phospho-D-glycerate <=> ADP + 3-Phospho-D-glyceroyl phosphate (R01512, EC 2.7.2.3). Catalysed by phosphoglycerate kinase: pgk (PPGU19_005850).
Step 4: 3-Phospho-D-glycerate <=> 2-Phospho-D-glycerate. 2-Phospho-D-glycerate <=> 3-Phospho-D-glycerate (R01518, EC 5.4.2.11). Catalysed by 2,3-bisphosphoglycerate-dependent phosphoglycerate mutase: gpmA (PPGU19_002800).
Step 5: 2-Phospho-D-glycerate <=> Phosphoenolpyruvate. Reaction R00658.
Step 6: Phosphoenolpyruvate => Pyruvate. ATP + Pyruvate <=> ADP + Phosphoenolpyruvate (R00200, EC 2.7.1.40). Catalysed by pyruvate kinase: pyk (PPGU19_005860).

## Further reactions
  Ethanol <=> Acetaldehyde. Ethanol + NADP+ <=> Acetaldehyde + NADPH + H+ (R00746, EC 1.1.1.2). Catalysed by alcohol dehydrogenase (NADP+): adhC (PPGU19_039100).
  D-Glucose 1-phosphate <=> alpha-D-Glucose 6-phosphate (R00959, EC 5.4.2.2). Catalysed by phosphomannomutase / phosphoglucomutase: pgm (PPGU19_025530).
  Ethanol <=> Acetaldehyde. Ethanol + 2 Ferricytochrome c <=> 2 Ferrocytochrome c + Acetaldehyde + 2 H+ (R05198, EC 1.1.2.8). Catalysed by alcohol dehydrogenase (cytochrome c): exaA (PPGU19_073750).
